One subsystem of I2M19 (sirno/niche_expansion_data), a genome-scale metabolic model of an organism or community that the file does not name: 4 reactions and 5 genes.
The model file names no subsystems; reactions are grouped by the subsystem or pathway that their identifiers have in BiGG, VMH, KEGG or MetaCyc, so a group may be only a fragment of its pathway.

1. Nicotinate-mononucleotide adenylyltransferase, EC 6.3.5.1
   ATP + Deamino-NAD+ + L-Glutamine + H2O -> AMP + L-Glutamate + H+ + Nicotinamide adenine dinucleotide + Diphosphate  (cytosol)
   Genes: SEED_fig_6666666_304706_peg_1681 or SEED_fig_6666666_304706_peg_2904

2. Nicotinamide ribonucleotide phosphohydrolase, EC 3.1.3.5
   H2O + NMN -> Phosphate + N Ribosylnicotinamide C11H15N2O5  (cytosol)

3. Purine nucleoside phosphorylase, EC 2.4.2.1
   Phosphate + N Ribosylnicotinamide C11H15N2O5 <-> H+ + Nicotinamide + Alpha-D-Ribose 1-phosphate  (cytosol)
   Genes: SEED_fig_6666666_304706_peg_1276 or SEED_fig_6666666_304706_peg_296

4. NMN synthetase, EC 2.4.2.12
   H+ + Nicotinamide + 5-Phospho-alpha-D-ribose 1-diphosphate -> NMN + Diphosphate  (cytosol)
   Genes: SEED_fig_6666666_304706_peg_560

Genes: SEED_fig_6666666_304706_peg_1681, SEED_fig_6666666_304706_peg_2904, SEED_fig_6666666_304706_peg_560, SEED_fig_6666666_304706_peg_1276, SEED_fig_6666666_304706_peg_296

Subsystem: NAD Metabolism